# Metabolic pathways - Sulfitobacter dubius (part 3 of 6)
KEGG pathway sdub01100
Organism: Sulfitobacter dubius (Prokaryotes > Bacteria > Alphaproteobacteria > Sulfitobacter)
The steps and any description are KEGG's general ones. This genome's genes are matched to them by orthology.
Only part of this genome's gene assignments is listed here.

[CAM (Crassulacean acid metabolism), light (module M00169, complete in this genome)]
1) (S)-Malate <=> Pyruvate + CO2. (S)-Malate + NADP+ <=> Pyruvate + CO2 + NADPH + H+ (R00216, EC 1.1.1.40). Catalysed by malate dehydrogenase (oxaloacetate-decarboxylating)(NADP+): R1T39_07630, R1T39_10705.
2) Pyruvate <=> Phosphoenolpyruvate. ATP + Pyruvate + Orthophosphate <=> AMP + Phosphoenolpyruvate + Diphosphate (R00206, EC 2.7.9.1). Catalysed by pyruvate, orthophosphate dikinase: R1T39_05920.

[Proline degradation, proline => glutamate (module M00970, complete in this genome)]
1) L-Proline <=> (S)-1-Pyrroline-5-carboxylate. L-Proline + Quinone <=> (S)-1-Pyrroline-5-carboxylate + Hydroquinone (R01253, EC 1.5.5.2). Catalysed by RHH-type transcriptional regulator, proline utilization regulon repressor / proline dehydrogenase / delta 1-pyrroline-5-carboxylate dehydrogenase: putA (R1T39_00220).
2) (S)-1-Pyrroline-5-carboxylate <=> L-Glutamate 5-semialdehyde. L-Glutamate 5-semialdehyde <=> (S)-1-Pyrroline-5-carboxylate + H2O (R03314). Non-enzymatic.
3) L-Glutamate 5-semialdehyde <=> L-Glutamate. L-Glutamate 5-semialdehyde + NADP+ + H2O <=> L-Glutamate + NADPH + H+ (R13148, EC 1.2.1.88). Catalysed by RHH-type transcriptional regulator, proline utilization regulon repressor / proline dehydrogenase / delta 1-pyrroline-5-carboxylate dehydrogenase: putA.

[UDP-GlcA/GalA biosynthesis, UDP-Glc => UDP-GlcA => UDP-GalA (module M00999, complete in this genome)]
1) UDP-glucose <=> UDP-glucuronate. UDP-glucose + H2O + 2 NAD+ <=> UDP-glucuronate + 2 NADH + 2 H+ (R00286, EC 1.1.1.22). Catalysed by UDPglucose 6-dehydrogenase: R1T39_16080.
2) UDP-glucuronate <=> UDP-D-galacturonate (R01385, EC 5.1.3.6). Catalysed by UDP-glucuronate 4-epimerase: R1T39_16350.

[UDP-Galf biosynthesis, UDP-Glc => UDP-Galf (module M01004, complete in this genome)]
1) UDP-glucose <=> UDP-alpha-D-galactose (R00291, EC 5.1.3.2). Catalysed by UDP-glucose 4-epimerase: galE (R1T39_18745).
2) UDP-alpha-D-galactose <=> UDP-alpha-D-galactofuranose (R00505, EC 5.4.99.9). Catalysed by UDP-galactopyranose mutase: glf (R1T39_18935).

[GDP-Man biosynthesis, Fru-6P => GDP-Man (module M01000, complete in this genome)]
1) D-Fructose 6-phosphate <=> D-Mannose 6-phosphate. D-Mannose 6-phosphate <=> D-Fructose 6-phosphate (R00772, EC 5.3.1.8). Catalysed by mannose-1-phosphate guanylyltransferase / mannose-6-phosphate isomerase: R1T39_18795.
2) D-Mannose 6-phosphate <=> D-Mannose 1-phosphate. Reaction R01818.
3) D-Mannose 1-phosphate <=> GDP-mannose. GTP + D-Mannose 1-phosphate <=> Diphosphate + GDP-mannose (R00885, EC 2.7.7.13). Catalysed by mannose-1-phosphate guanylyltransferase / mannose-6-phosphate isomerase: R1T39_18795.

[Reductive pentose phosphate cycle (Calvin cycle) (module M00165, partly present)]
1) CO2 + D-Ribulose 1,5-bisphosphate <=> 3-Phospho-D-glycerate. Reaction R00024.
2) 3-Phospho-D-glycerate <=> 3-Phospho-D-glyceroyl phosphate. Reaction R01512 (R1T39_01840), as in step 4 of module M00003.
3) 3-Phospho-D-glyceroyl phosphate <=> D-Glyceraldehyde 3-phosphate. Reaction R01061 (gap), as in step 5 of module M00003.
4) D-Glyceraldehyde 3-phosphate <=> Glycerone phosphate. Reaction R01015 (tpiA), as in step 6 of module M00003.
5) D-Glyceraldehyde 3-phosphate + Glycerone phosphate <=> D-Fructose 1,6-bisphosphate. Reaction R01068 (R1T39_02900), as in step 7 of module M00003.
6) D-Fructose 1,6-bisphosphate <=> D-Fructose 6-phosphate. Reaction R00762 (glpX), as in step 8 of module M00003.
7) D-Fructose 6-phosphate + D-Glyceraldehyde 3-phosphate <=> D-Erythrose 4-phosphate + D-Xylulose 5-phosphate. Reaction R01067 (R1T39_04395, R1T39_04400), as in step 8 of module M00004.
8) D-Erythrose 4-phosphate + Glycerone phosphate <=> Sedoheptulose 1,7-bisphosphate. Sedoheptulose 1,7-bisphosphate <=> Glycerone phosphate + D-Erythrose 4-phosphate (R01829, EC 4.1.2.13). Catalysed by fructose-bisphosphate aldolase, class I: R1T39_02900.
9) From the product of step 7: D-Erythrose 4-phosphate + D-Fructose 6-phosphate <=> Sedoheptulose 7-phosphate + D-Glyceraldehyde 3-phosphate. Reaction R08575 (fsa), as in step 7 of module M00004.
10) From the product of step 8: Sedoheptulose 1,7-bisphosphate <=> Sedoheptulose 7-phosphate. Sedoheptulose 1,7-bisphosphate + H2O <=> Sedoheptulose 7-phosphate + Orthophosphate (R01845, EC 3.1.3.11, 3.1.3.37). Catalysed by fructose-1,6-bisphosphatase II / sedoheptulose-1,7-bisphosphatase: glpX.
11) Sedoheptulose 7-phosphate + D-Glyceraldehyde 3-phosphate <=> D-Ribose 5-phosphate + D-Xylulose 5-phosphate. Reaction R01641 (R1T39_04395, R1T39_04400), as in step 6 of module M00004.
12) D-Ribose 5-phosphate <=> D-Ribulose 5-phosphate. Reaction R01056 (rpiA, rpiB), as in step 5 of module M00004.
13) From the product of step 11: D-Xylulose 5-phosphate <=> D-Ribulose 5-phosphate. Reaction R01529 (rpe), as in step 4 of module M00004.
14) D-Ribulose 5-phosphate <=> D-Ribulose 1,5-bisphosphate. Reaction R01523.

[Tetrahydrofolate biosynthesis, GTP => THF (module M00126, partly present)]
1) GTP <=> Formamidopyrimidine nucleoside triphosphate. GTP + H2O <=> Formamidopyrimidine nucleoside triphosphate (R00428, EC 3.5.4.16). Catalysed by GTP cyclohydrolase IB: folE2 (R1T39_05960).
2) Formamidopyrimidine nucleoside triphosphate <=> 2,5-Diaminopyrimidine nucleoside triphosphate. Formamidopyrimidine nucleoside triphosphate + H2O <=> 2,5-Diaminopyrimidine nucleoside triphosphate + Formate (R05046, EC 3.5.4.16). Catalysed by GTP cyclohydrolase IB: folE2.
3) 2,5-Diaminopyrimidine nucleoside triphosphate <=> 2,5-Diamino-6-(5'-triphosphoryl-3',4'-trihydroxy-2'-oxopentyl)-amino-4-oxopyrimidine (R05048, EC 3.5.4.16). Catalysed by GTP cyclohydrolase IB: folE2.
4) 2,5-Diamino-6-(5'-triphosphoryl-3',4'-trihydroxy-2'-oxopentyl)-amino-4-oxopyrimidine <=> 7,8-Dihydroneopterin 3'-triphosphate. 7,8-Dihydroneopterin 3'-triphosphate + H2O <=> 2,5-Diamino-6-(5'-triphosphoryl-3',4'-trihydroxy-2'-oxopentyl)-amino-4-oxopyrimidine (R04639, EC 3.5.4.16). Catalysed by GTP cyclohydrolase IB: folE2.
5) 7,8-Dihydroneopterin 3'-triphosphate <=> Dihydroneopterin phosphate. Reaction R04638.
6) Dihydroneopterin phosphate <=> 7,8-Dihydroneopterin. Reaction R04621.
7) 7,8-Dihydroneopterin <=> 6-(Hydroxymethyl)-7,8-dihydropterin. 7,8-Dihydroneopterin <=> Glycolaldehyde + 6-(Hydroxymethyl)-7,8-dihydropterin (R03504, EC 4.1.2.25). Catalysed by 7,8-dihydroneopterin aldolase/epimerase/oxygenase: R1T39_05910.
8) 6-(Hydroxymethyl)-7,8-dihydropterin <=> 6-Hydroxymethyl-7,8-dihydropterin diphosphate. ATP + 6-(Hydroxymethyl)-7,8-dihydropterin <=> AMP + 6-Hydroxymethyl-7,8-dihydropterin diphosphate (R03503, EC 2.7.6.3). Catalysed by 2-amino-4-hydroxy-6-hydroxymethyldihydropteridine diphosphokinase: folK (R1T39_09565).
9) From the product of step 7: 6-(Hydroxymethyl)-7,8-dihydropterin <=> Dihydropteroate. 6-(Hydroxymethyl)-7,8-dihydropterin + 4-Aminobenzoate <=> Dihydropteroate + H2O (R03066, EC 2.5.1.15). Catalysed by dihydropteroate synthase: folP (R1T39_05905).
10) From the product of step 8: 6-Hydroxymethyl-7,8-dihydropterin diphosphate <=> Dihydropteroate. 6-Hydroxymethyl-7,8-dihydropterin diphosphate + 4-Aminobenzoate <=> Diphosphate + Dihydropteroate (R03067, EC 2.5.1.15). Catalysed by dihydropteroate synthase: folP.
11) Dihydropteroate <=> Dihydrofolate. ATP + Dihydropteroate + L-Glutamate <=> ADP + Orthophosphate + Dihydrofolate (R02237, EC 6.3.2.12, 6.3.2.17). Catalysed by dihydrofolate synthase / folylpolyglutamate synthase: R1T39_09800.
12) Dihydrofolate <=> Tetrahydrofolate. Tetrahydrofolate + NAD+ <=> Dihydrofolate + NADH + H+ (R00936, EC 1.5.1.3). Catalysed by dihydrofolate reductase: R1T39_06490. Alternatively: Tetrahydrofolate + NADP+ <=> Dihydrofolate + NADPH + H+ (R00939, EC 1.5.1.3). Catalysed by dihydrofolate reductase: R1T39_06490.

[Cobalamin biosynthesis, cobyrinate a,c-diamide => cobalamin (module M00122, partly present)]
1) Cob(II)yrinate a,c diamide <=> Adenosyl cobyrinate a,c diamide. 2 ATP + 2 Cob(II)yrinate a,c diamide + [Reduced NADPH---hemoprotein reductase] <=> 2 Triphosphate + 2 Adenosyl cobyrinate a,c diamide + [Oxidized NADPH---hemoprotein reductase] (R12184, EC 2.5.1.17). Catalysed by cob(I)alamin adenosyltransferase: cobO (R1T39_11325).
2) Adenosyl cobyrinate a,c diamide <=> Adenosyl cobyrinate hexaamide. Adenosyl cobyrinate a,c diamide + 4 L-Glutamine + 4 ATP + 4 H2O <=> Adenosyl cobyrinate hexaamide + 4 L-Glutamate + 4 Orthophosphate + 4 ADP (R05225, EC 6.3.5.10). Catalysed by adenosylcobyric acid synthase: R1T39_00130.
3) Adenosyl cobyrinate hexaamide <=> Adenosyl cobinamide. ATP + Adenosyl cobyrinate hexaamide + (R)-1-Aminopropan-2-ol <=> ADP + Orthophosphate + Adenosyl cobinamide (R07302, EC 6.3.1.10). Catalysed by adenosylcobinamide-phosphate synthase: cbiB (R1T39_09635).
4) Adenosyl cobinamide <=> Adenosyl cobinamide phosphate. Adenosyl cobinamide + ATP <=> Adenosyl cobinamide phosphate + ADP (R05221, EC 2.7.1.156). Catalysed by adenosylcobinamide kinase / adenosylcobinamide-phosphate guanylyltransferase: cobU (R1T39_12855). Alternatively: Adenosyl cobinamide + GTP <=> Adenosyl cobinamide phosphate + GDP (R06558, EC 2.7.1.156). Catalysed by adenosylcobinamide kinase / adenosylcobinamide-phosphate guanylyltransferase: cobU.
- Alternative to steps 3-4: Adenosyl cobyrinate hexaamide <=> Adenosyl cobinamide phosphate. Adenosyl cobyrinate hexaamide + D-1-Aminopropan-2-ol O-phosphate + ATP <=> Adenosyl cobinamide phosphate + ADP + Orthophosphate (R06529, EC 6.3.1.10). Catalysed by adenosylcobinamide-phosphate synthase: cbiB.
5) Adenosyl cobinamide phosphate <=> Adenosine-GDP-cobinamide. Adenosyl cobinamide phosphate + GTP <=> Adenosine-GDP-cobinamide + Diphosphate (R05222, EC 2.7.7.62). Catalysed by adenosylcobinamide kinase / adenosylcobinamide-phosphate guanylyltransferase: cobU.
6) New starting compound: Dimethylbenzimidazole <=> N1-(5-Phospho-alpha-D-ribosyl)-5,6-dimethylbenzimidazole. Nicotinate D-ribonucleotide + Dimethylbenzimidazole <=> Nicotinate + N1-(5-Phospho-alpha-D-ribosyl)-5,6-dimethylbenzimidazole + H+ (R04148, EC 2.4.2.21). Catalysed by nicotinate-nucleotide--dimethylbenzimidazole phosphoribosyltransferase: cobT (R1T39_00575).
7) N1-(5-Phospho-alpha-D-ribosyl)-5,6-dimethylbenzimidazole <=> alpha-Ribazole. Reaction R04594.
8) Adenosine-GDP-cobinamide + alpha-Ribazole <=> Cobamide coenzyme. Cobamide coenzyme + GMP <=> Adenosine-GDP-cobinamide + alpha-Ribazole (R05223, EC 2.7.8.26). Catalysed by adenosylcobinamide-GDP ribazoletransferase: cobS (R1T39_00570).

[Histidine biosynthesis, PRPP => histidine (module M00026, partly present)]
1) 5-Phospho-alpha-D-ribose 1-diphosphate <=> 1-(5-Phospho-D-ribosyl)-ATP. 1-(5-Phospho-D-ribosyl)-ATP + Diphosphate <=> ATP + 5-Phospho-alpha-D-ribose 1-diphosphate (R01071, EC 2.4.2.17). Catalysed by ATP phosphoribosyltransferase: hisG (R1T39_13830).
2) 1-(5-Phospho-D-ribosyl)-ATP <=> Phosphoribosyl-AMP. 1-(5-Phospho-D-ribosyl)-ATP + H2O <=> Phosphoribosyl-AMP + Diphosphate (R04035, EC 3.6.1.31). Catalysed by phosphoribosyl-ATP pyrophosphohydrolase: R1T39_00065.
3) Phosphoribosyl-AMP <=> 5-(5-Phospho-D-ribosylaminoformimino)-1-(5-phosphoribosyl)-imidazole-4-carboxamide. Phosphoribosyl-AMP + H2O <=> 5-(5-Phospho-D-ribosylaminoformimino)-1-(5-phosphoribosyl)-imidazole-4-carboxamide (R04037, EC 3.5.4.19). Catalysed by phosphoribosyl-AMP cyclohydrolase: hisI (R1T39_04090).
4) 5-(5-Phospho-D-ribosylaminoformimino)-1-(5-phosphoribosyl)-imidazole-4-carboxamide <=> N-(5'-Phospho-D-1'-ribulosylformimino)-5-amino-1-(5''-phospho-D-ribosyl)-4-imidazolecarboxamide (R04640, EC 5.3.1.16). Catalysed by phosphoribosylformimino-5-aminoimidazole carboxamide ribotide isomerase: hisA (R1T39_00075).
5) N-(5'-Phospho-D-1'-ribulosylformimino)-5-amino-1-(5''-phospho-D-ribosyl)-4-imidazolecarboxamide <=> D-erythro-1-(Imidazol-4-yl)glycerol 3-phosphate. N-(5'-Phospho-D-1'-ribulosylformimino)-5-amino-1-(5''-phospho-D-ribosyl)-4-imidazolecarboxamide + L-Glutamine <=> D-erythro-1-(Imidazol-4-yl)glycerol 3-phosphate + 1-(5'-Phosphoribosyl)-5-amino-4-imidazolecarboxamide + L-Glutamate (R04558, EC 4.3.2.10). Catalysed by imidazole glycerol-phosphate synthase subunit HisF: hisF (R1T39_00070); imidazole glycerol-phosphate synthase subunit HisH: hisH (R1T39_00085).
6) D-erythro-1-(Imidazol-4-yl)glycerol 3-phosphate <=> 3-(Imidazol-4-yl)-2-oxopropyl phosphate. D-erythro-1-(Imidazol-4-yl)glycerol 3-phosphate <=> 3-(Imidazol-4-yl)-2-oxopropyl phosphate + H2O (R03457, EC 4.2.1.19). Catalysed by imidazoleglycerol-phosphate dehydratase: hisB (R1T39_00090).
7) 3-(Imidazol-4-yl)-2-oxopropyl phosphate <=> L-Histidinol phosphate. Reaction R03243.
8) L-Histidinol phosphate <=> L-Histidinol. Reaction R03013.
9) L-Histidinol <=> L-Histidinal. L-Histidinol + NAD+ <=> L-Histidinal + NADH + H+ (R03012, EC 1.1.1.23). Catalysed by histidinol dehydrogenase: hisD (R1T39_13485).
10) L-Histidinal <=> L-Histidine. L-Histidinal + H2O + NAD+ <=> L-Histidine + NADH + H+ (R01163, EC 1.1.1.23). Catalysed by histidinol dehydrogenase: hisD.

[Pimeloyl-ACP biosynthesis, BioC-BioH pathway, malonyl-ACP => pimeloyl-ACP (module M00572, partly present)]
1) Malonyl-[acyl-carrier protein] <=> Malonyl-[acp] methyl ester. Reaction R09543.
2) Malonyl-[acp] methyl ester <=> 3-Ketoglutaryl-[acp] methyl ester. Malonyl-[acp] methyl ester + Malonyl-[acyl-carrier protein] <=> 3-Ketoglutaryl-[acp] methyl ester + CO2 + Acyl-carrier protein (R10115, EC 2.3.1.179, 2.3.1.41). Catalysed by 3-oxoacyl-[acyl-carrier-protein] synthase I: fabB; 3-oxoacyl-[acyl-carrier-protein] synthase II: fabF.
3) 3-Ketoglutaryl-[acp] methyl ester <=> 3-Hydroxyglutaryl-[acp] methyl ester. 3-Ketoglutaryl-[acp] methyl ester + NADPH + H+ <=> 3-Hydroxyglutaryl-[acp] methyl ester + NADP+ (R10116, EC 1.1.1.100). Catalysed by 3-oxoacyl-[acyl-carrier protein] reductase: fabG, R1T39_04520, R1T39_05245, R1T39_16485.
4) 3-Hydroxyglutaryl-[acp] methyl ester <=> Enoylglutaryl-[acp] methyl ester. 3-Hydroxyglutaryl-[acp] methyl ester <=> Enoylglutaryl-[acp] methyl ester + H2O (R10117, EC 4.2.1.59). Catalysed by 3-hydroxyacyl-[acyl-carrier-protein] dehydratase: fabZ.
5) Enoylglutaryl-[acp] methyl ester <=> Glutaryl-[acp] methyl ester. Enoylglutaryl-[acp] methyl ester + NADPH + H+ <=> Glutaryl-[acp] methyl ester + NADP+ (R10118, EC 1.3.1.10). Catalysed by enoyl-[acyl-carrier protein] reductase I: fabI, R1T39_15440.
6) Glutaryl-[acp] methyl ester <=> 3-Ketopimeloyl-[acp] methyl ester. Glutaryl-[acp] methyl ester + Malonyl-[acyl-carrier protein] <=> 3-Ketopimeloyl-[acp] methyl ester + CO2 + Acyl-carrier protein (R10119, EC 2.3.1.179, 2.3.1.41). Catalysed by 3-oxoacyl-[acyl-carrier-protein] synthase I: fabB; 3-oxoacyl-[acyl-carrier-protein] synthase II: fabF.
7) 3-Ketopimeloyl-[acp] methyl ester <=> 3-Hydroxypimeloyl-[acp] methyl ester. 3-Ketopimeloyl-[acp] methyl ester + NADPH + H+ <=> 3-Hydroxypimeloyl-[acp] methyl ester + NADP+ (R10120, EC 1.1.1.100). Catalysed by 3-oxoacyl-[acyl-carrier protein] reductase: fabG, R1T39_04520, R1T39_05245, R1T39_16485.
8) 3-Hydroxypimeloyl-[acp] methyl ester <=> Enoylpimeloyl-[acp] methyl ester. 3-Hydroxypimeloyl-[acp] methyl ester <=> Enoylpimeloyl-[acp] methyl ester + H2O (R10121, EC 4.2.1.59). Catalysed by 3-hydroxyacyl-[acyl-carrier-protein] dehydratase: fabZ.
9) Enoylpimeloyl-[acp] methyl ester <=> Pimeloyl-[acyl-carrier protein] methyl ester. Enoylpimeloyl-[acp] methyl ester + NADPH + H+ <=> Pimeloyl-[acyl-carrier protein] methyl ester + NADP+ (R10122, EC 1.3.1.10). Catalysed by enoyl-[acyl-carrier protein] reductase I: fabI, R1T39_15440.
10) Pimeloyl-[acyl-carrier protein] methyl ester <=> Pimeloyl-[acyl-carrier protein]. Reaction R09725.

[Heme biosynthesis, plants and bacteria, glutamate => heme (module M00121, partly present)]
1) L-Glutamate <=> L-Glutamyl-tRNA(Glu). tRNA(Glu) + L-Glutamate + ATP <=> L-Glutamyl-tRNA(Glu) + Diphosphate + AMP (R05578, EC 6.1.1.17). Catalysed by glutamyl-tRNA synthetase: gltX (R1T39_02220), gltX (R1T39_12955).
2) L-Glutamyl-tRNA(Glu) <=> (S)-4-Amino-5-oxopentanoate. Reaction R04109.
3) (S)-4-Amino-5-oxopentanoate <=> 5-Aminolevulinate. Reaction R02272.
4) 5-Aminolevulinate <=> Porphobilinogen. 2 5-Aminolevulinate <=> Porphobilinogen + 2 H2O (R00036, EC 4.2.1.24). Catalysed by porphobilinogen synthase: hemB (R1T39_03825).
5) Porphobilinogen <=> Hydroxymethylbilane. 4 Porphobilinogen + H2O <=> Hydroxymethylbilane + 4 Ammonia (R00084, EC 2.5.1.61). Catalysed by hydroxymethylbilane synthase: hemC (R1T39_11035).
6) Hydroxymethylbilane <=> Uroporphyrinogen III. Hydroxymethylbilane <=> Uroporphyrinogen III + H2O (R03165, EC 4.2.1.75). Catalysed by uroporphyrinogen-III synthase: R1T39_10940.
7) Uroporphyrinogen III <=> Coproporphyrinogen III. Uroporphyrinogen III <=> Coproporphyrinogen III + 4 CO2 (R03197, EC 4.1.1.37). Catalysed by uroporphyrinogen decarboxylase: hemE (R1T39_11030).
8) Coproporphyrinogen III <=> Protoporphyrinogen IX. Coproporphyrinogen III + Oxygen <=> Protoporphyrinogen IX + 2 CO2 + 2 H2O (R03220, EC 1.3.3.3). Catalysed by coproporphyrinogen III oxidase: hemF (R1T39_11025).
9) Protoporphyrinogen IX <=> Protoporphyrin. Reaction R03222 or R09489 or R12605.
10) Protoporphyrin <=> Heme. Protoporphyrin + Fe2+ <=> Heme + 2 H+ (R00310, EC 4.98.1.1). Catalysed by protoporphyrin/coproporphyrin ferrochelatase: hemH (R1T39_10615).

[KDO2-lipid A biosynthesis, Raetz pathway, LpxL-LpxM type (module M00060, partly present)]
1) UDP-N-acetyl-alpha-D-glucosamine <=> UDP-3-O-(3-hydroxytetradecanoyl)-N-acetylglucosamine. (3R)-3-Hydroxytetradecanoyl-[acyl-carrier protein] + UDP-N-acetyl-alpha-D-glucosamine <=> Acyl-carrier protein + UDP-3-O-(3-hydroxytetradecanoyl)-N-acetylglucosamine (R04567, EC 2.3.1.129). Catalysed by UDP-N-acetylglucosamine acyltransferase: lpxA (R1T39_04140).
2) UDP-3-O-(3-hydroxytetradecanoyl)-N-acetylglucosamine <=> UDP-3-O-(3-hydroxytetradecanoyl)-D-glucosamine. UDP-3-O-(3-hydroxytetradecanoyl)-N-acetylglucosamine + H2O <=> UDP-3-O-(3-hydroxytetradecanoyl)-D-glucosamine + Acetate (R04587, EC 3.5.1.108). Catalysed by UDP-3-O-[3-hydroxymyristoyl] N-acetylglucosamine deacetylase: lpxC (R1T39_05680).
3) UDP-3-O-(3-hydroxytetradecanoyl)-D-glucosamine <=> UDP-2,3-bis(3-hydroxytetradecanoyl)glucosamine. UDP-3-O-(3-hydroxytetradecanoyl)-D-glucosamine + (3R)-3-Hydroxytetradecanoyl-[acyl-carrier protein] <=> UDP-2,3-bis(3-hydroxytetradecanoyl)glucosamine + Acyl-carrier protein (R04550, EC 2.3.1.191). Catalysed by UDP-3-O-[3-hydroxymyristoyl] glucosamine N-acyltransferase: lpxD (R1T39_03045).
4) UDP-2,3-bis(3-hydroxytetradecanoyl)glucosamine <=> Lipid X. UDP-2,3-bis(3-hydroxytetradecanoyl)glucosamine + H2O <=> UMP + Lipid X (R04549, EC 3.6.1.54). Catalysed by UDP-2,3-diacylglucosamine hydrolase: lpxI (R1T39_04135).
5) UDP-2,3-bis(3-hydroxytetradecanoyl)glucosamine + Lipid X <=> Lipid A disaccharide. UDP-2,3-bis(3-hydroxytetradecanoyl)glucosamine + Lipid X <=> UDP + Lipid A disaccharide (R04606, EC 2.4.1.182). Catalysed by lipid-A-disaccharide synthase: lpxB (R1T39_04130).
6) Lipid A disaccharide <=> 2,3,2'3'-Tetrakis(3-hydroxytetradecanoyl)-D-glucosaminyl-1,6-beta-D-glucosamine 1,4'-bisphosphate. ATP + Lipid A disaccharide <=> ADP + 2,3,2'3'-Tetrakis(3-hydroxytetradecanoyl)-D-glucosaminyl-1,6-beta-D-glucosamine 1,4'-bisphosphate (R04657, EC 2.7.1.130). Catalysed by tetraacyldisaccharide 4'-kinase: lpxK (R1T39_12185).
7) 2,3,2'3'-Tetrakis(3-hydroxytetradecanoyl)-D-glucosaminyl-1,6-beta-D-glucosamine 1,4'-bisphosphate <=> 3-Deoxy-D-manno-octulosonyl-lipid IV(A). Reaction R04658.
8) 3-Deoxy-D-manno-octulosonyl-lipid IV(A) <=> KDO2-lipid IVA. Reaction R05074.
9) KDO2-lipid IVA <=> Lauroyl-KDO2-lipid IV(A). Reaction R05146.
10) Lauroyl-KDO2-lipid IV(A) <=> KDO2-lipid A. Reaction R05075.

[Siroheme biosynthesis, glutamyl-tRNA => siroheme (module M00846, partly present)]
1) L-Glutamyl-tRNA(Glu) <=> (S)-4-Amino-5-oxopentanoate. Reaction R04109.
2) (S)-4-Amino-5-oxopentanoate <=> 5-Aminolevulinate. Reaction R02272.
3) 5-Aminolevulinate <=> Porphobilinogen. Reaction R00036 (hemB), as in step 4 of module M00121.
4) Porphobilinogen <=> Hydroxymethylbilane. Reaction R00084 (hemC), as in step 5 of module M00121.
5) Hydroxymethylbilane <=> Uroporphyrinogen III. Reaction R03165 (R1T39_10940), as in step 6 of module M00121.
6) Uroporphyrinogen III <=> Precorrin 2. 2 S-Adenosyl-L-methionine + Uroporphyrinogen III <=> 2 S-Adenosyl-L-homocysteine + Precorrin 2 (R03194, EC 2.1.1.107). Catalysed by uroporphyrin-III C-methyltransferase / precorrin-2 dehydrogenase / sirohydrochlorin ferrochelatase: cysG (R1T39_05140); uroporphyrin-III C-methyltransferase: cobA (R1T39_09970).
7) Precorrin 2 <=> Sirohydrochlorin. Precorrin 2 + NAD+ <=> Sirohydrochlorin + NADH + H+ (R03947, EC 1.3.1.76). Catalysed by uroporphyrin-III C-methyltransferase / precorrin-2 dehydrogenase / sirohydrochlorin ferrochelatase: cysG.
8) Sirohydrochlorin <=> Siroheme. Siroheme + 2 H+ <=> Fe2+ + Sirohydrochlorin (R02864, EC 4.99.1.4). Catalysed by uroporphyrin-III C-methyltransferase / precorrin-2 dehydrogenase / sirohydrochlorin ferrochelatase: cysG.

[Cobalamin biosynthesis, aerobic, uroporphyrinogen III => precorrin 2 => cobyrinate a,c-diamide (module M00925, partly present)]
1) Uroporphyrinogen III <=> Precorrin 2. Reaction R03194 (cysG, cobA), as in step 6 of module M00846.
2) Precorrin 2 <=> Precorrin 3A. Reaction R03948.
3) Precorrin 3A <=> Precorrin 3B. Precorrin 3A + Oxygen + NADH + H+ <=> Precorrin 3B + NAD+ + H2O (R05217, EC 1.14.13.83). Catalysed by precorrin-3B synthase: cobG (R1T39_10015).
4) Precorrin 3B <=> Precorrin 4. S-Adenosyl-L-methionine + Precorrin 3B <=> S-Adenosyl-L-homocysteine + Precorrin 4 (R05180, EC 2.1.1.131). Catalysed by precorrin-3B C17-methyltransferase / cobalt-factor III methyltransferase: cobJ (R1T39_10000).
5) Precorrin 4 <=> Precorrin 5. S-Adenosyl-L-methionine + Precorrin 4 <=> S-Adenosyl-L-homocysteine + Precorrin 5 (R05181, EC 2.1.1.133). Catalysed by precorrin-4/cobalt-precorrin-4 C11-methyltransferase: cobM (R1T39_09980).
6) Precorrin 5 <=> Precorrin 6X. Precorrin 6X + Acetate + S-Adenosyl-L-homocysteine <=> Precorrin 5 + S-Adenosyl-L-methionine + H2O (R05219, EC 2.1.1.152). Catalysed by precorrin-6A synthase: cobF (R1T39_09960).
7) Precorrin 6X <=> Precorrin 6Y. Reaction R05150.
8) Precorrin 6Y <=> Precorrin 8X. Reaction R05149.
9) Precorrin 8X <=> Hydrogenobyrinate. Reaction R05177.
10) Hydrogenobyrinate <=> Hydrogenobyrinate a,c diamide. Reaction R05224.
11) Hydrogenobyrinate a,c diamide <=> Cob(II)yrinate a,c diamide. Hydrogenobyrinate a,c diamide + Cobalt ion + ATP + H2O <=> Cob(II)yrinate a,c diamide + Orthophosphate + ADP + H+ (R05227, EC 6.6.1.2). Catalysed by cobaltochelatase CobN: cobN (R1T39_10020); cobaltochelatase CobS: cobS (R1T39_05640); cobaltochelatase CobT: cobT (R1T39_05650).

[Tyrosine degradation, tyrosine => homogentisate (module M00044, partly present)]
1) L-Tyrosine <=> 3-(4-Hydroxyphenyl)pyruvate. L-Tyrosine + 2-Oxoglutarate <=> 3-(4-Hydroxyphenyl)pyruvate + L-Glutamate (R00734, EC 2.6.1.1). Catalysed by aspartate aminotransferase: R1T39_06540; aspartate aminotransferase: R1T39_11920.
2) 3-(4-Hydroxyphenyl)pyruvate <=> Homogentisate. 3-(4-Hydroxyphenyl)pyruvate + Oxygen <=> Homogentisate + CO2 (R02521, EC 1.13.11.27). Catalysed by 4-hydroxyphenylpyruvate dioxygenase: hppD (R1T39_00590).
3) Homogentisate <=> 4-Maleylacetoacetate. Homogentisate + Oxygen <=> 4-Maleylacetoacetate (R02519, EC 1.13.11.5). Catalysed by homogentisate 1,2-dioxygenase: hmgA (R1T39_09120).
4) 4-Maleylacetoacetate <=> 4-Fumarylacetoacetate (R03181, EC 5.2.1.2). Catalysed by maleylacetoacetate isomerase: maiA (R1T39_11060).
5) 4-Fumarylacetoacetate <=> Acetoacetate + Fumarate. Acetoacetate + Fumarate <=> 4-Fumarylacetoacetate + H2O (R01364, EC 3.7.1.2). Catalysed by fumarylacetoacetase: fahA (R1T39_09125).

[Ubiquinone biosynthesis, prokaryotes, chorismate (+ polyprenyl-PP) => ubiquinol (module M00117, partly present)]
1) Chorismate <=> 4-Hydroxybenzoate. Reaction R01302.
2) 4-Hydroxybenzoate + all-trans-Polyprenyl diphosphate <=> 4-Hydroxy-3-polyprenylbenzoate. all-trans-Polyprenyl diphosphate + 4-Hydroxybenzoate <=> 4-Hydroxy-3-polyprenylbenzoate + Diphosphate (R05000, EC 2.5.1.39). Catalysed by 4-hydroxybenzoate polyprenyltransferase: ubiA (R1T39_08180).
3) 4-Hydroxy-3-polyprenylbenzoate <=> 2-Polyprenylphenol. Reaction R04985.
4) 2-Polyprenylphenol <=> 2-Polyprenyl-6-hydroxyphenol. Reaction R08768.
5) 2-Polyprenyl-6-hydroxyphenol <=> 2-Polyprenyl-6-methoxyphenol. 2-Polyprenyl-6-hydroxyphenol + S-Adenosyl-L-methionine <=> 2-Polyprenyl-6-methoxyphenol + S-Adenosyl-L-homocysteine (R08769, EC 2.1.1.222). Catalysed by 2-polyprenyl-6-hydroxyphenyl methylase / 3-demethylubiquinone-9 3-methyltransferase: ubiG (R1T39_10585).
6) 2-Polyprenyl-6-methoxyphenol <=> 2-Methoxy-6-all-trans-polyprenyl-1,4-benzoquinol. 2-Polyprenyl-6-methoxyphenol + Oxygen <=> 2-Methoxy-6-all-trans-polyprenyl-1,4-benzoquinol + H2O (R12658, EC 1.14.13.-). Catalysed by 2-octaprenyl-6-methoxyphenol hydroxylase: R1T39_12300.
7) 2-Methoxy-6-all-trans-polyprenyl-1,4-benzoquinol <=> 5-Methoxy-2-methyl-3-(all-trans-polyprenyl)benzene-1,4-diol. S-Adenosyl-L-methionine + 2-Methoxy-6-all-trans-polyprenyl-1,4-benzoquinol <=> S-Adenosyl-L-homocysteine + 5-Methoxy-2-methyl-3-(all-trans-polyprenyl)benzene-1,4-diol (R09737, EC 2.1.1.201). Catalysed by demethylmenaquinone methyltransferase / 2-methoxy-6-polyprenyl-1,4-benzoquinol methylase: ubiE (R1T39_10390).
8) 5-Methoxy-2-methyl-3-(all-trans-polyprenyl)benzene-1,4-diol <=> 3-Demethylubiquinol. Reaction R12067.
9) 3-Demethylubiquinol <=> Ubiquinol. S-Adenosyl-L-methionine + 3-Demethylubiquinol <=> S-Adenosyl-L-homocysteine + Ubiquinol (R12657, EC 2.1.1.64). Catalysed by 2-polyprenyl-6-hydroxyphenyl methylase / 3-demethylubiquinone-9 3-methyltransferase: ubiG.

[Ornithine-ammonia cycle (module M00978, partly present)]
1) Ammonia <=> L-Glutamine. ATP + L-Glutamate + Ammonia <=> ADP + Orthophosphate + L-Glutamine (R00253, EC 6.3.1.2). Catalysed by glutamine synthetase: glnA (R1T39_01090), R1T39_06395, R1T39_06405, R1T39_11000, R1T39_14325.
2) L-Glutamine <=> Carbamoyl phosphate. 2 ATP + L-Glutamine + HCO3- + H2O <=> 2 ADP + Orthophosphate + L-Glutamate + Carbamoyl phosphate (R00575, EC 6.3.5.5). Catalysed by carbamoyl-phosphate synthase large subunit: carB (R1T39_07690); carbamoyl-phosphate synthase small subunit: carA (R1T39_05850).
3) Carbamoyl phosphate <=> L-Citrulline. Reaction R01398 (argF), as in step 1 of module M00844.
4) L-Citrulline <=> N-(L-Arginino)succinate. Reaction R01954 (R1T39_10680), as in step 2 of module M00844.
5) N-(L-Arginino)succinate <=> L-Arginine. Reaction R01086 (argH), as in step 3 of module M00844.
6) L-Arginine <=> CO2 + Ammonia. Reaction R13308.

[Deoxyribonucleotide biosynthesis, ADP/GDP/CDP/UDP => dATP/dGTP/dCTP/dUTP (module M00053, partly present)]
1) ADP <=> dADP. Reaction R02017.
2) dADP <=> dATP. ATP + dADP <=> ADP + dATP (R01137, EC 2.7.4.6). Catalysed by nucleoside-diphosphate kinase: ndk.
3) New starting compound: GDP <=> dGDP. Reaction R02019.
4) dGDP <=> dGTP. ATP + dGDP <=> ADP + dGTP (R01857, EC 2.7.4.6). Catalysed by nucleoside-diphosphate kinase: ndk.
5) New starting compound: CDP <=> dCDP. Reaction R02024.
6) dCDP <=> dCTP. ATP + dCDP <=> ADP + dCTP (R02326, EC 2.7.4.6). Catalysed by nucleoside-diphosphate kinase: ndk.
7) New starting compound: UDP <=> dUDP. Reaction R02018.
8) dUDP <=> dUTP. ATP + dUDP <=> ADP + dUTP (R02331, EC 2.7.4.6). Catalysed by nucleoside-diphosphate kinase: ndk.

[Leucine degradation, leucine => acetoacetate + acetyl-CoA (module M00036, partly present)]
1) L-Leucine <=> 4-Methyl-2-oxopentanoate. L-Leucine + 2-Oxoglutarate <=> 4-Methyl-2-oxopentanoate + L-Glutamate (R01090, EC 2.6.1.42). Catalysed by branched-chain amino acid aminotransferase: R1T39_13605, R1T39_14940.
2) 4-Methyl-2-oxopentanoate + Enzyme N6-(lipoyl)lysine => [Dihydrolipoyllysine-residue (2-methylpropanoyl)transferase] S-(3-methylbutanoyl)dihydrolipoyllysine. Reaction R07601 then R07602.
3) [Dihydrolipoyllysine-residue (2-methylpropanoyl)transferase] S-(3-methylbutanoyl)dihydrolipoyllysine <=> 3-Methylbutanoyl-CoA + Enzyme N6-(dihydrolipoyl)lysine. Reaction R04097.
4) Enzyme N6-(dihydrolipoyl)lysine <=> Enzyme N6-(lipoyl)lysine. Reaction R07618 (lpdA), as in step 3 of module M00011.
5) From the product of step 3: 3-Methylbutanoyl-CoA <=> 3-Methylcrotonyl-CoA. 3-Methylbutanoyl-CoA + FAD <=> 3-Methylcrotonyl-CoA + FADH2 (R04095, EC 1.3.8.7). Catalysed by acyl-CoA dehydrogenase: R1T39_00055, R1T39_16420.
6) 3-Methylcrotonyl-CoA <=> 3-Methylglutaconyl-CoA. ATP + 3-Methylcrotonyl-CoA + HCO3- <=> ADP + Orthophosphate + 3-Methylglutaconyl-CoA (R04138, EC 6.4.1.4). Catalysed by 3-methylcrotonyl-CoA carboxylase alpha subunit: R1T39_05415; 3-methylcrotonyl-CoA carboxylase beta subunit: R1T39_05420.
7) 3-Methylglutaconyl-CoA <=> (S)-3-Hydroxy-3-methylglutaryl-CoA. Reaction R02085.
8) (S)-3-Hydroxy-3-methylglutaryl-CoA <=> Acetoacetate. Reaction R01360.

[Pyridoxal phosphate biosynthesis, erythrose-4P => pyridoxal-P (module M00124, partly present)]
1) D-Erythrose 4-phosphate <=> 4-Phospho-D-erythronate. Reaction R01825.
